modelSCE_Insulin (edkerk/pcSecYeastSpecies): Reactions with no subsystem (part 108 of 132)
Organism: Saccharomyces cerevisiae S288C
21258 reactions and 874 genes.

18853. r_YMR110C_peptide_translation
   2134 H2O + 1067 ATP + 1067 GTP + 29 Ala-tRNA(Ala) + 20 Arg-tRNA(Arg) + 29 Asn-tRNA(Asn) + 28 Asp-tRNA(Asp) + 7 Cys-tRNA(Cys) + 13 Gln-tRNA(Gln) + 34 Glu-tRNA(Glu) + 30 Gly-tRNA(Gly) + 11 His-tRNA(His) + 48 Ile-tRNA(Ile) + 48 Leu-tRNA(Leu) + 38 Lys-tRNA(Lys) + 10 Met-tRNA(Met) + 32 Phe-tRNA(Phe) + 31 Pro-tRNA(Pro) + 39 Ser-tRNA(Ser) + 31 Thr-tRNA(Thr) + 4 Trp-tRNA(Trp) + 20 Tyr-tRNA(Tyr) + 31 Val-tRNA(Val) → 2134 H+ + 2134 phosphate + 1067 ADP + 1067 GDP + 29 tRNA(Ala) + 20 tRNA(Arg) + 29 tRNA(Asn) + 28 tRNA(Asp) + 7 tRNA(Cys) + 13 tRNA(Gln) + 34 tRNA(Glu) + 30 tRNA(Gly) + 11 tRNA(His) + 48 tRNA(Ile) + 48 tRNA(Leu) + 38 tRNA(Lys) + 10 tRNA(Met) + 32 tRNA(Phe) + 31 tRNA(Pro) + 39 tRNA(Ser) + 31 tRNA(Thr) + 4 tRNA(Trp) + 20 tRNA(Tyr) + 31 tRNA(Val) + YMR110C_peptide  (cytoplasm)

18854. r_YMR113W_peptide_translation
   1714 H2O + 857 ATP + 857 GTP + 19 Ala-tRNA(Ala) + 19 Arg-tRNA(Arg) + 28 Asn-tRNA(Asn) + 19 Asp-tRNA(Asp) + 11 Cys-tRNA(Cys) + 17 Gln-tRNA(Gln) + 27 Glu-tRNA(Glu) + 29 Gly-tRNA(Gly) + 13 His-tRNA(His) + 31 Ile-tRNA(Ile) + 53 Leu-tRNA(Leu) + 23 Lys-tRNA(Lys) + 10 Met-tRNA(Met) + 12 Phe-tRNA(Phe) + 17 Pro-tRNA(Pro) + 25 Ser-tRNA(Ser) + 27 Thr-tRNA(Thr) + 4 Trp-tRNA(Trp) + 13 Tyr-tRNA(Tyr) + 31 Val-tRNA(Val) → 1714 H+ + 1714 phosphate + 857 ADP + 857 GDP + 19 tRNA(Ala) + 19 tRNA(Arg) + 28 tRNA(Asn) + 19 tRNA(Asp) + 11 tRNA(Cys) + 17 tRNA(Gln) + 27 tRNA(Glu) + 29 tRNA(Gly) + 13 tRNA(His) + 31 tRNA(Ile) + 53 tRNA(Leu) + 23 tRNA(Lys) + 10 tRNA(Met) + 12 tRNA(Phe) + 17 tRNA(Pro) + 25 tRNA(Ser) + 27 tRNA(Thr) + 4 tRNA(Trp) + 13 tRNA(Tyr) + 31 tRNA(Val) + YMR113W_peptide  (cytoplasm)

18855. r_YMR120C_peptide_translation
   2374 H2O + 1187 ATP + 1187 GTP + 61 Ala-tRNA(Ala) + 28 Arg-tRNA(Arg) + 24 Asn-tRNA(Asn) + 35 Asp-tRNA(Asp) + 6 Cys-tRNA(Cys) + 22 Gln-tRNA(Gln) + 38 Glu-tRNA(Glu) + 35 Gly-tRNA(Gly) + 12 His-tRNA(His) + 41 Ile-tRNA(Ile) + 49 Leu-tRNA(Leu) + 39 Lys-tRNA(Lys) + 7 Met-tRNA(Met) + 21 Phe-tRNA(Phe) + 31 Pro-tRNA(Pro) + 45 Ser-tRNA(Ser) + 24 Thr-tRNA(Thr) + 6 Trp-tRNA(Trp) + 22 Tyr-tRNA(Tyr) + 47 Val-tRNA(Val) → 2374 H+ + 2374 phosphate + 1187 ADP + 1187 GDP + 61 tRNA(Ala) + 28 tRNA(Arg) + 24 tRNA(Asn) + 35 tRNA(Asp) + 6 tRNA(Cys) + 22 tRNA(Gln) + 38 tRNA(Glu) + 35 tRNA(Gly) + 12 tRNA(His) + 41 tRNA(Ile) + 49 tRNA(Leu) + 39 tRNA(Lys) + 7 tRNA(Met) + 21 tRNA(Phe) + 31 tRNA(Pro) + 45 tRNA(Ser) + 24 tRNA(Thr) + 6 tRNA(Trp) + 22 tRNA(Tyr) + 47 tRNA(Val) + YMR120C_peptide  (cytoplasm)

18856. r_YMR145C_peptide_translation
   2246 H2O + 1123 ATP + 1123 GTP + 47 Ala-tRNA(Ala) + 25 Arg-tRNA(Arg) + 22 Asn-tRNA(Asn) + 32 Asp-tRNA(Asp) + 2 Cys-tRNA(Cys) + 19 Gln-tRNA(Gln) + 29 Glu-tRNA(Glu) + 33 Gly-tRNA(Gly) + 7 His-tRNA(His) + 26 Ile-tRNA(Ile) + 59 Leu-tRNA(Leu) + 51 Lys-tRNA(Lys) + 11 Met-tRNA(Met) + 24 Phe-tRNA(Phe) + 21 Pro-tRNA(Pro) + 43 Ser-tRNA(Ser) + 32 Thr-tRNA(Thr) + 7 Trp-tRNA(Trp) + 27 Tyr-tRNA(Tyr) + 44 Val-tRNA(Val) → 2246 H+ + 2246 phosphate + 1123 ADP + 1123 GDP + 47 tRNA(Ala) + 25 tRNA(Arg) + 22 tRNA(Asn) + 32 tRNA(Asp) + 2 tRNA(Cys) + 19 tRNA(Gln) + 29 tRNA(Glu) + 33 tRNA(Gly) + 7 tRNA(His) + 26 tRNA(Ile) + 59 tRNA(Leu) + 51 tRNA(Lys) + 11 tRNA(Met) + 24 tRNA(Phe) + 21 tRNA(Pro) + 43 tRNA(Ser) + 32 tRNA(Thr) + 7 tRNA(Trp) + 27 tRNA(Tyr) + 44 tRNA(Val) + YMR145C_peptide  (cytoplasm)

18857. r_YMR162C_peptide_translation
   6630 H2O + 3315 ATP + 3315 GTP + 85 Ala-tRNA(Ala) + 83 Arg-tRNA(Arg) + 104 Asn-tRNA(Asn) + 109 Asp-tRNA(Asp) + 21 Cys-tRNA(Cys) + 56 Gln-tRNA(Gln) + 97 Glu-tRNA(Glu) + 83 Gly-tRNA(Gly) + 33 His-tRNA(His) + 121 Ile-tRNA(Ile) + 152 Leu-tRNA(Leu) + 111 Lys-tRNA(Lys) + 50 Met-tRNA(Met) + 70 Phe-tRNA(Phe) + 55 Pro-tRNA(Pro) + 147 Ser-tRNA(Ser) + 106 Thr-tRNA(Thr) + 21 Trp-tRNA(Trp) + 62 Tyr-tRNA(Tyr) + 91 Val-tRNA(Val) → 6630 H+ + 6630 phosphate + 3315 ADP + 3315 GDP + 85 tRNA(Ala) + 83 tRNA(Arg) + 104 tRNA(Asn) + 109 tRNA(Asp) + 21 tRNA(Cys) + 56 tRNA(Gln) + 97 tRNA(Glu) + 83 tRNA(Gly) + 33 tRNA(His) + 121 tRNA(Ile) + 152 tRNA(Leu) + 111 tRNA(Lys) + 50 tRNA(Met) + 70 tRNA(Phe) + 55 tRNA(Pro) + 147 tRNA(Ser) + 106 tRNA(Thr) + 21 tRNA(Trp) + 62 tRNA(Tyr) + 91 tRNA(Val) + YMR162C_peptide  (cytoplasm)

18858. r_YMR165C_peptide_translation
   3454 H2O + 1727 ATP + 1727 GTP + 34 Ala-tRNA(Ala) + 38 Arg-tRNA(Arg) + 55 Asn-tRNA(Asn) + 77 Asp-tRNA(Asp) + 3 Cys-tRNA(Cys) + 22 Gln-tRNA(Gln) + 63 Glu-tRNA(Glu) + 53 Gly-tRNA(Gly) + 14 His-tRNA(His) + 45 Ile-tRNA(Ile) + 69 Leu-tRNA(Leu) + 60 Lys-tRNA(Lys) + 17 Met-tRNA(Met) + 30 Phe-tRNA(Phe) + 41 Pro-tRNA(Pro) + 111 Ser-tRNA(Ser) + 60 Thr-tRNA(Thr) + 5 Trp-tRNA(Trp) + 16 Tyr-tRNA(Tyr) + 50 Val-tRNA(Val) → 3454 H+ + 3454 phosphate + 1727 ADP + 1727 GDP + 34 tRNA(Ala) + 38 tRNA(Arg) + 55 tRNA(Asn) + 77 tRNA(Asp) + 3 tRNA(Cys) + 22 tRNA(Gln) + 63 tRNA(Glu) + 53 tRNA(Gly) + 14 tRNA(His) + 45 tRNA(Ile) + 69 tRNA(Leu) + 60 tRNA(Lys) + 17 tRNA(Met) + 30 tRNA(Phe) + 41 tRNA(Pro) + 111 tRNA(Ser) + 60 tRNA(Thr) + 5 tRNA(Trp) + 16 tRNA(Tyr) + 50 tRNA(Val) + YMR165C_peptide  (cytoplasm)

18859. r_YMR169C_peptide_translation
   2030 H2O + 1015 ATP + 1015 GTP + 43 Ala-tRNA(Ala) + 10 Arg-tRNA(Arg) + 22 Asn-tRNA(Asn) + 32 Asp-tRNA(Asp) + 6 Cys-tRNA(Cys) + 17 Gln-tRNA(Gln) + 30 Glu-tRNA(Glu) + 39 Gly-tRNA(Gly) + 4 His-tRNA(His) + 35 Ile-tRNA(Ile) + 37 Leu-tRNA(Leu) + 46 Lys-tRNA(Lys) + 9 Met-tRNA(Met) + 29 Phe-tRNA(Phe) + 24 Pro-tRNA(Pro) + 33 Ser-tRNA(Ser) + 33 Thr-tRNA(Thr) + 5 Trp-tRNA(Trp) + 16 Tyr-tRNA(Tyr) + 37 Val-tRNA(Val) → 2030 H+ + 2030 phosphate + 1015 ADP + 1015 GDP + 43 tRNA(Ala) + 10 tRNA(Arg) + 22 tRNA(Asn) + 32 tRNA(Asp) + 6 tRNA(Cys) + 17 tRNA(Gln) + 30 tRNA(Glu) + 39 tRNA(Gly) + 4 tRNA(His) + 35 tRNA(Ile) + 37 tRNA(Leu) + 46 tRNA(Lys) + 9 tRNA(Met) + 29 tRNA(Phe) + 24 tRNA(Pro) + 33 tRNA(Ser) + 33 tRNA(Thr) + 5 tRNA(Trp) + 16 tRNA(Tyr) + 37 tRNA(Val) + YMR169C_peptide  (cytoplasm)

18860. r_YMR170C_peptide_translation
   2030 H2O + 1015 ATP + 1015 GTP + 46 Ala-tRNA(Ala) + 9 Arg-tRNA(Arg) + 22 Asn-tRNA(Asn) + 34 Asp-tRNA(Asp) + 6 Cys-tRNA(Cys) + 19 Gln-tRNA(Gln) + 25 Glu-tRNA(Glu) + 39 Gly-tRNA(Gly) + 4 His-tRNA(His) + 33 Ile-tRNA(Ile) + 41 Leu-tRNA(Leu) + 43 Lys-tRNA(Lys) + 7 Met-tRNA(Met) + 29 Phe-tRNA(Phe) + 24 Pro-tRNA(Pro) + 35 Ser-tRNA(Ser) + 33 Thr-tRNA(Thr) + 6 Trp-tRNA(Trp) + 17 Tyr-tRNA(Tyr) + 35 Val-tRNA(Val) → 2030 H+ + 2030 phosphate + 1015 ADP + 1015 GDP + 46 tRNA(Ala) + 9 tRNA(Arg) + 22 tRNA(Asn) + 34 tRNA(Asp) + 6 tRNA(Cys) + 19 tRNA(Gln) + 25 tRNA(Glu) + 39 tRNA(Gly) + 4 tRNA(His) + 33 tRNA(Ile) + 41 tRNA(Leu) + 43 tRNA(Lys) + 7 tRNA(Met) + 29 tRNA(Phe) + 24 tRNA(Pro) + 35 tRNA(Ser) + 33 tRNA(Thr) + 6 tRNA(Trp) + 17 tRNA(Tyr) + 35 tRNA(Val) + YMR170C_peptide  (cytoplasm)

18861. r_YMR189W_peptide_translation
   4142 H2O + 2071 ATP + 2071 GTP + 74 Ala-tRNA(Ala) + 42 Arg-tRNA(Arg) + 53 Asn-tRNA(Asn) + 54 Asp-tRNA(Asp) + 17 Cys-tRNA(Cys) + 35 Gln-tRNA(Gln) + 55 Glu-tRNA(Glu) + 62 Gly-tRNA(Gly) + 34 His-tRNA(His) + 68 Ile-tRNA(Ile) + 116 Leu-tRNA(Leu) + 63 Lys-tRNA(Lys) + 28 Met-tRNA(Met) + 35 Phe-tRNA(Phe) + 57 Pro-tRNA(Pro) + 86 Ser-tRNA(Ser) + 61 Thr-tRNA(Thr) + 5 Trp-tRNA(Trp) + 34 Tyr-tRNA(Tyr) + 56 Val-tRNA(Val) → 4142 H+ + 4142 phosphate + 2071 ADP + 2071 GDP + 74 tRNA(Ala) + 42 tRNA(Arg) + 53 tRNA(Asn) + 54 tRNA(Asp) + 17 tRNA(Cys) + 35 tRNA(Gln) + 55 tRNA(Glu) + 62 tRNA(Gly) + 34 tRNA(His) + 68 tRNA(Ile) + 116 tRNA(Leu) + 63 tRNA(Lys) + 28 tRNA(Met) + 35 tRNA(Phe) + 57 tRNA(Pro) + 86 tRNA(Ser) + 61 tRNA(Thr) + 5 tRNA(Trp) + 34 tRNA(Tyr) + 56 tRNA(Val) + YMR189W_peptide  (cytoplasm)

18862. r_YMR202W_peptide_translation
   894 H2O + 447 ATP + 447 GTP + 17 Ala-tRNA(Ala) + 4 Arg-tRNA(Arg) + 10 Asn-tRNA(Asn) + 10 Asp-tRNA(Asp) + 2 Cys-tRNA(Cys) + 6 Gln-tRNA(Gln) + 11 Glu-tRNA(Glu) + 19 Gly-tRNA(Gly) + 8 His-tRNA(His) + 11 Ile-tRNA(Ile) + 27 Leu-tRNA(Leu) + 10 Lys-tRNA(Lys) + 10 Met-tRNA(Met) + 13 Phe-tRNA(Phe) + 8 Pro-tRNA(Pro) + 10 Ser-tRNA(Ser) + 18 Thr-tRNA(Thr) + 3 Trp-tRNA(Trp) + 14 Tyr-tRNA(Tyr) + 12 Val-tRNA(Val) → 894 H+ + 894 phosphate + 447 ADP + 447 GDP + 17 tRNA(Ala) + 4 tRNA(Arg) + 10 tRNA(Asn) + 10 tRNA(Asp) + 2 tRNA(Cys) + 6 tRNA(Gln) + 11 tRNA(Glu) + 19 tRNA(Gly) + 8 tRNA(His) + 11 tRNA(Ile) + 27 tRNA(Leu) + 10 tRNA(Lys) + 10 tRNA(Met) + 13 tRNA(Phe) + 8 tRNA(Pro) + 10 tRNA(Ser) + 18 tRNA(Thr) + 3 tRNA(Trp) + 14 tRNA(Tyr) + 12 tRNA(Val) + YMR202W_peptide  (cytoplasm)

18863. r_YMR205C_peptide_translation
   3842 H2O + 1921 ATP + 1921 GTP + 99 Ala-tRNA(Ala) + 52 Arg-tRNA(Arg) + 43 Asn-tRNA(Asn) + 50 Asp-tRNA(Asp) + 11 Cys-tRNA(Cys) + 27 Gln-tRNA(Gln) + 60 Glu-tRNA(Glu) + 70 Gly-tRNA(Gly) + 19 His-tRNA(His) + 56 Ile-tRNA(Ile) + 77 Leu-tRNA(Leu) + 50 Lys-tRNA(Lys) + 25 Met-tRNA(Met) + 26 Phe-tRNA(Phe) + 42 Pro-tRNA(Pro) + 77 Ser-tRNA(Ser) + 64 Thr-tRNA(Thr) + 10 Trp-tRNA(Trp) + 34 Tyr-tRNA(Tyr) + 68 Val-tRNA(Val) → 3842 H+ + 3842 phosphate + 1921 ADP + 1921 GDP + 99 tRNA(Ala) + 52 tRNA(Arg) + 43 tRNA(Asn) + 50 tRNA(Asp) + 11 tRNA(Cys) + 27 tRNA(Gln) + 60 tRNA(Glu) + 70 tRNA(Gly) + 19 tRNA(His) + 56 tRNA(Ile) + 77 tRNA(Leu) + 50 tRNA(Lys) + 25 tRNA(Met) + 26 tRNA(Phe) + 42 tRNA(Pro) + 77 tRNA(Ser) + 64 tRNA(Thr) + 10 tRNA(Trp) + 34 tRNA(Tyr) + 68 tRNA(Val) + YMR205C_peptide  (cytoplasm)

18864. r_YMR207C_peptide_translation
   8498 H2O + 4249 ATP + 4249 GTP + 109 Ala-tRNA(Ala) + 119 Arg-tRNA(Arg) + 117 Asn-tRNA(Asn) + 118 Asp-tRNA(Asp) + 21 Cys-tRNA(Cys) + 74 Gln-tRNA(Gln) + 149 Glu-tRNA(Glu) + 125 Gly-tRNA(Gly) + 43 His-tRNA(His) + 178 Ile-tRNA(Ile) + 209 Leu-tRNA(Leu) + 155 Lys-tRNA(Lys) + 45 Met-tRNA(Met) + 85 Phe-tRNA(Phe) + 92 Pro-tRNA(Pro) + 159 Ser-tRNA(Ser) + 94 Thr-tRNA(Thr) + 25 Trp-tRNA(Trp) + 81 Tyr-tRNA(Tyr) + 126 Val-tRNA(Val) → 8498 H+ + 8498 phosphate + 4249 ADP + 4249 GDP + 109 tRNA(Ala) + 119 tRNA(Arg) + 117 tRNA(Asn) + 118 tRNA(Asp) + 21 tRNA(Cys) + 74 tRNA(Gln) + 149 tRNA(Glu) + 125 tRNA(Gly) + 43 tRNA(His) + 178 tRNA(Ile) + 209 tRNA(Leu) + 155 tRNA(Lys) + 45 tRNA(Met) + 85 tRNA(Phe) + 92 tRNA(Pro) + 159 tRNA(Ser) + 94 tRNA(Thr) + 25 tRNA(Trp) + 81 tRNA(Tyr) + 126 tRNA(Val) + YMR207C_peptide  (cytoplasm)

18865. r_YMR208W_peptide_translation
   1778 H2O + 889 ATP + 889 GTP + 31 Ala-tRNA(Ala) + 9 Arg-tRNA(Arg) + 24 Asn-tRNA(Asn) + 27 Asp-tRNA(Asp) + 9 Cys-tRNA(Cys) + 15 Gln-tRNA(Gln) + 24 Glu-tRNA(Glu) + 30 Gly-tRNA(Gly) + 10 His-tRNA(His) + 30 Ile-tRNA(Ile) + 61 Leu-tRNA(Leu) + 30 Lys-tRNA(Lys) + 8 Met-tRNA(Met) + 21 Phe-tRNA(Phe) + 17 Pro-tRNA(Pro) + 38 Ser-tRNA(Ser) + 29 Thr-tRNA(Thr) + 3 Trp-tRNA(Trp) + 9 Tyr-tRNA(Tyr) + 19 Val-tRNA(Val) → 1778 H+ + 1778 phosphate + 889 ADP + 889 GDP + 31 tRNA(Ala) + 9 tRNA(Arg) + 24 tRNA(Asn) + 27 tRNA(Asp) + 9 tRNA(Cys) + 15 tRNA(Gln) + 24 tRNA(Glu) + 30 tRNA(Gly) + 10 tRNA(His) + 30 tRNA(Ile) + 61 tRNA(Leu) + 30 tRNA(Lys) + 8 tRNA(Met) + 21 tRNA(Phe) + 17 tRNA(Pro) + 38 tRNA(Ser) + 29 tRNA(Thr) + 3 tRNA(Trp) + 9 tRNA(Tyr) + 19 tRNA(Val) + YMR208W_peptide  (cytoplasm)

18866. r_YMR210W_peptide_translation
   1802 H2O + 901 ATP + 901 GTP + 21 Ala-tRNA(Ala) + 29 Arg-tRNA(Arg) + 28 Asn-tRNA(Asn) + 27 Asp-tRNA(Asp) + 7 Cys-tRNA(Cys) + 8 Gln-tRNA(Gln) + 27 Glu-tRNA(Glu) + 30 Gly-tRNA(Gly) + 12 His-tRNA(His) + 29 Ile-tRNA(Ile) + 39 Leu-tRNA(Leu) + 30 Lys-tRNA(Lys) + 10 Met-tRNA(Met) + 22 Phe-tRNA(Phe) + 28 Pro-tRNA(Pro) + 25 Ser-tRNA(Ser) + 28 Thr-tRNA(Thr) + 3 Trp-tRNA(Trp) + 25 Tyr-tRNA(Tyr) + 22 Val-tRNA(Val) → 1802 H+ + 1802 phosphate + 901 ADP + 901 GDP + 21 tRNA(Ala) + 29 tRNA(Arg) + 28 tRNA(Asn) + 27 tRNA(Asp) + 7 tRNA(Cys) + 8 tRNA(Gln) + 27 tRNA(Glu) + 30 tRNA(Gly) + 12 tRNA(His) + 29 tRNA(Ile) + 39 tRNA(Leu) + 30 tRNA(Lys) + 10 tRNA(Met) + 22 tRNA(Phe) + 28 tRNA(Pro) + 25 tRNA(Ser) + 28 tRNA(Thr) + 3 tRNA(Trp) + 25 tRNA(Tyr) + 22 tRNA(Val) + YMR210W_peptide  (cytoplasm)

18867. r_YMR217W_peptide_translation
   2106 H2O + 1053 ATP + 1053 GTP + 32 Ala-tRNA(Ala) + 20 Arg-tRNA(Arg) + 21 Asn-tRNA(Asn) + 29 Asp-tRNA(Asp) + 5 Cys-tRNA(Cys) + 16 Gln-tRNA(Gln) + 38 Glu-tRNA(Glu) + 43 Gly-tRNA(Gly) + 17 His-tRNA(His) + 42 Ile-tRNA(Ile) + 46 Leu-tRNA(Leu) + 38 Lys-tRNA(Lys) + 13 Met-tRNA(Met) + 21 Phe-tRNA(Phe) + 24 Pro-tRNA(Pro) + 26 Ser-tRNA(Ser) + 32 Thr-tRNA(Thr) + 7 Trp-tRNA(Trp) + 14 Tyr-tRNA(Tyr) + 42 Val-tRNA(Val) → 2106 H+ + 2106 phosphate + 1053 ADP + 1053 GDP + 32 tRNA(Ala) + 20 tRNA(Arg) + 21 tRNA(Asn) + 29 tRNA(Asp) + 5 tRNA(Cys) + 16 tRNA(Gln) + 38 tRNA(Glu) + 43 tRNA(Gly) + 17 tRNA(His) + 42 tRNA(Ile) + 46 tRNA(Leu) + 38 tRNA(Lys) + 13 tRNA(Met) + 21 tRNA(Phe) + 24 tRNA(Pro) + 26 tRNA(Ser) + 32 tRNA(Thr) + 7 tRNA(Trp) + 14 tRNA(Tyr) + 42 tRNA(Val) + YMR217W_peptide  (cytoplasm)

18868. r_YMR220W_peptide_translation
   1810 H2O + 905 ATP + 905 GTP + 33 Ala-tRNA(Ala) + 22 Arg-tRNA(Arg) + 17 Asn-tRNA(Asn) + 36 Asp-tRNA(Asp) + 6 Cys-tRNA(Cys) + 15 Gln-tRNA(Gln) + 25 Glu-tRNA(Glu) + 30 Gly-tRNA(Gly) + 15 His-tRNA(His) + 25 Ile-tRNA(Ile) + 38 Leu-tRNA(Leu) + 31 Lys-tRNA(Lys) + 7 Met-tRNA(Met) + 19 Phe-tRNA(Phe) + 17 Pro-tRNA(Pro) + 38 Ser-tRNA(Ser) + 23 Thr-tRNA(Thr) + 6 Trp-tRNA(Trp) + 17 Tyr-tRNA(Tyr) + 32 Val-tRNA(Val) → 1810 H+ + 1810 phosphate + 905 ADP + 905 GDP + 33 tRNA(Ala) + 22 tRNA(Arg) + 17 tRNA(Asn) + 36 tRNA(Asp) + 6 tRNA(Cys) + 15 tRNA(Gln) + 25 tRNA(Glu) + 30 tRNA(Gly) + 15 tRNA(His) + 25 tRNA(Ile) + 38 tRNA(Leu) + 31 tRNA(Lys) + 7 tRNA(Met) + 19 tRNA(Phe) + 17 tRNA(Pro) + 38 tRNA(Ser) + 23 tRNA(Thr) + 6 tRNA(Trp) + 17 tRNA(Tyr) + 32 tRNA(Val) + YMR220W_peptide  (cytoplasm)

18869. r_YMR226C_peptide_translation
   1074 H2O + 537 ATP + 537 GTP + 31 Ala-tRNA(Ala) + 12 Arg-tRNA(Arg) + 14 Asn-tRNA(Asn) + 17 Asp-tRNA(Asp) + Cys-tRNA(Cys) + 12 Gln-tRNA(Gln) + 16 Glu-tRNA(Glu) + 16 Gly-tRNA(Gly) + 3 His-tRNA(His) + 25 Ile-tRNA(Ile) + 24 Leu-tRNA(Leu) + 20 Lys-tRNA(Lys) + 4 Met-tRNA(Met) + 10 Phe-tRNA(Phe) + 9 Pro-tRNA(Pro) + 12 Ser-tRNA(Ser) + 19 Thr-tRNA(Thr) + 6 Tyr-tRNA(Tyr) + 17 Val-tRNA(Val) → 1074 H+ + 1074 phosphate + 537 ADP + 537 GDP + 31 tRNA(Ala) + 12 tRNA(Arg) + 14 tRNA(Asn) + 17 tRNA(Asp) + tRNA(Cys) + 12 tRNA(Gln) + 16 tRNA(Glu) + 16 tRNA(Gly) + 3 tRNA(His) + 25 tRNA(Ile) + 24 tRNA(Leu) + 20 tRNA(Lys) + 4 tRNA(Met) + 10 tRNA(Phe) + 9 tRNA(Pro) + 12 tRNA(Ser) + 19 tRNA(Thr) + 6 tRNA(Tyr) + 17 tRNA(Val) + YMR226C_peptide  (cytoplasm)

18870. r_YMR241W_peptide_translation
   1262 H2O + 631 ATP + 631 GTP + 23 Ala-tRNA(Ala) + 14 Arg-tRNA(Arg) + 18 Asn-tRNA(Asn) + 5 Asp-tRNA(Asp) + 3 Cys-tRNA(Cys) + 9 Gln-tRNA(Gln) + 16 Glu-tRNA(Glu) + 36 Gly-tRNA(Gly) + 3 His-tRNA(His) + 19 Ile-tRNA(Ile) + 24 Leu-tRNA(Leu) + 25 Lys-tRNA(Lys) + 10 Met-tRNA(Met) + 14 Phe-tRNA(Phe) + 11 Pro-tRNA(Pro) + 21 Ser-tRNA(Ser) + 24 Thr-tRNA(Thr) + 7 Trp-tRNA(Trp) + 8 Tyr-tRNA(Tyr) + 25 Val-tRNA(Val) → 1262 H+ + 1262 phosphate + 631 ADP + 631 GDP + 23 tRNA(Ala) + 14 tRNA(Arg) + 18 tRNA(Asn) + 5 tRNA(Asp) + 3 tRNA(Cys) + 9 tRNA(Gln) + 16 tRNA(Glu) + 36 tRNA(Gly) + 3 tRNA(His) + 19 tRNA(Ile) + 24 tRNA(Leu) + 25 tRNA(Lys) + 10 tRNA(Met) + 14 tRNA(Phe) + 11 tRNA(Pro) + 21 tRNA(Ser) + 24 tRNA(Thr) + 7 tRNA(Trp) + 8 tRNA(Tyr) + 25 tRNA(Val) + YMR241W_peptide  (cytoplasm)

18871. r_YMR243C_peptide_translation
   1774 H2O + 887 ATP + 887 GTP + 36 Ala-tRNA(Ala) + 18 Arg-tRNA(Arg) + 22 Asn-tRNA(Asn) + 26 Asp-tRNA(Asp) + 5 Cys-tRNA(Cys) + 13 Gln-tRNA(Gln) + 19 Glu-tRNA(Glu) + 27 Gly-tRNA(Gly) + 25 His-tRNA(His) + 45 Ile-tRNA(Ile) + 45 Leu-tRNA(Leu) + 12 Lys-tRNA(Lys) + 7 Met-tRNA(Met) + 16 Phe-tRNA(Phe) + 17 Pro-tRNA(Pro) + 51 Ser-tRNA(Ser) + 17 Thr-tRNA(Thr) + 5 Trp-tRNA(Trp) + 9 Tyr-tRNA(Tyr) + 28 Val-tRNA(Val) → 1774 H+ + 1774 phosphate + 887 ADP + 887 GDP + 36 tRNA(Ala) + 18 tRNA(Arg) + 22 tRNA(Asn) + 26 tRNA(Asp) + 5 tRNA(Cys) + 13 tRNA(Gln) + 19 tRNA(Glu) + 27 tRNA(Gly) + 25 tRNA(His) + 45 tRNA(Ile) + 45 tRNA(Leu) + 12 tRNA(Lys) + 7 tRNA(Met) + 16 tRNA(Phe) + 17 tRNA(Pro) + 51 tRNA(Ser) + 17 tRNA(Thr) + 5 tRNA(Trp) + 9 tRNA(Tyr) + 28 tRNA(Val) + YMR243C_peptide  (cytoplasm)

18872. r_YMR246W_peptide_translation
   2782 H2O + 1391 ATP + 1391 GTP + 47 Ala-tRNA(Ala) + 23 Arg-tRNA(Arg) + 32 Asn-tRNA(Asn) + 35 Asp-tRNA(Asp) + 12 Cys-tRNA(Cys) + 14 Gln-tRNA(Gln) + 53 Glu-tRNA(Glu) + 57 Gly-tRNA(Gly) + 14 His-tRNA(His) + 59 Ile-tRNA(Ile) + 58 Leu-tRNA(Leu) + 58 Lys-tRNA(Lys) + 15 Met-tRNA(Met) + 26 Phe-tRNA(Phe) + 32 Pro-tRNA(Pro) + 30 Ser-tRNA(Ser) + 44 Thr-tRNA(Thr) + 11 Trp-tRNA(Trp) + 25 Tyr-tRNA(Tyr) + 50 Val-tRNA(Val) → 2782 H+ + 2782 phosphate + 1391 ADP + 1391 GDP + 47 tRNA(Ala) + 23 tRNA(Arg) + 32 tRNA(Asn) + 35 tRNA(Asp) + 12 tRNA(Cys) + 14 tRNA(Gln) + 53 tRNA(Glu) + 57 tRNA(Gly) + 14 tRNA(His) + 59 tRNA(Ile) + 58 tRNA(Leu) + 58 tRNA(Lys) + 15 tRNA(Met) + 26 tRNA(Phe) + 32 tRNA(Pro) + 30 tRNA(Ser) + 44 tRNA(Thr) + 11 tRNA(Trp) + 25 tRNA(Tyr) + 50 tRNA(Val) + YMR246W_peptide  (cytoplasm)

18873. r_YMR250W_peptide_translation
   2346 H2O + 1173 ATP + 1173 GTP + 34 Ala-tRNA(Ala) + 23 Arg-tRNA(Arg) + 29 Asn-tRNA(Asn) + 29 Asp-tRNA(Asp) + 8 Cys-tRNA(Cys) + 22 Gln-tRNA(Gln) + 44 Glu-tRNA(Glu) + 38 Gly-tRNA(Gly) + 25 His-tRNA(His) + 30 Ile-tRNA(Ile) + 60 Leu-tRNA(Leu) + 39 Lys-tRNA(Lys) + 15 Met-tRNA(Met) + 26 Phe-tRNA(Phe) + 29 Pro-tRNA(Pro) + 48 Ser-tRNA(Ser) + 28 Thr-tRNA(Thr) + 9 Trp-tRNA(Trp) + 17 Tyr-tRNA(Tyr) + 33 Val-tRNA(Val) → 2346 H+ + 2346 phosphate + 1173 ADP + 1173 GDP + 34 tRNA(Ala) + 23 tRNA(Arg) + 29 tRNA(Asn) + 29 tRNA(Asp) + 8 tRNA(Cys) + 22 tRNA(Gln) + 44 tRNA(Glu) + 38 tRNA(Gly) + 25 tRNA(His) + 30 tRNA(Ile) + 60 tRNA(Leu) + 39 tRNA(Lys) + 15 tRNA(Met) + 26 tRNA(Phe) + 29 tRNA(Pro) + 48 tRNA(Ser) + 28 tRNA(Thr) + 9 tRNA(Trp) + 17 tRNA(Tyr) + 33 tRNA(Val) + YMR250W_peptide  (cytoplasm)

18874. r_YMR251W_peptide_translation
   1470 H2O + 735 ATP + 735 GTP + 23 Ala-tRNA(Ala) + 24 Arg-tRNA(Arg) + 20 Asn-tRNA(Asn) + 25 Asp-tRNA(Asp) + 5 Cys-tRNA(Cys) + 8 Gln-tRNA(Gln) + 23 Glu-tRNA(Glu) + 20 Gly-tRNA(Gly) + 11 His-tRNA(His) + 25 Ile-tRNA(Ile) + 28 Leu-tRNA(Leu) + 24 Lys-tRNA(Lys) + 3 Met-tRNA(Met) + 17 Phe-tRNA(Phe) + 20 Pro-tRNA(Pro) + 19 Ser-tRNA(Ser) + 23 Thr-tRNA(Thr) + 9 Trp-tRNA(Trp) + 20 Tyr-tRNA(Tyr) + 20 Val-tRNA(Val) → 1470 H+ + 1470 phosphate + 735 ADP + 735 GDP + 23 tRNA(Ala) + 24 tRNA(Arg) + 20 tRNA(Asn) + 25 tRNA(Asp) + 5 tRNA(Cys) + 8 tRNA(Gln) + 23 tRNA(Glu) + 20 tRNA(Gly) + 11 tRNA(His) + 25 tRNA(Ile) + 28 tRNA(Leu) + 24 tRNA(Lys) + 3 tRNA(Met) + 17 tRNA(Phe) + 20 tRNA(Pro) + 19 tRNA(Ser) + 23 tRNA(Thr) + 9 tRNA(Trp) + 20 tRNA(Tyr) + 20 tRNA(Val) + YMR251W_peptide  (cytoplasm)

18875. r_YMR256C_peptide_translation
   246 H2O + 123 ATP + 123 GTP + 8 Ala-tRNA(Ala) + 3 Arg-tRNA(Arg) + 2 Asn-tRNA(Asn) + 3 Gln-tRNA(Gln) + Gly-tRNA(Gly) + His-tRNA(His) + 6 Ile-tRNA(Ile) + 6 Leu-tRNA(Leu) + 6 Lys-tRNA(Lys) + 2 Met-tRNA(Met) + 3 Phe-tRNA(Phe) + 5 Pro-tRNA(Pro) + 3 Ser-tRNA(Ser) + 2 Thr-tRNA(Thr) + 2 Trp-tRNA(Trp) + 4 Tyr-tRNA(Tyr) + 4 Val-tRNA(Val) → 246 H+ + 246 phosphate + 123 ADP + 123 GDP + 8 tRNA(Ala) + 3 tRNA(Arg) + 2 tRNA(Asn) + 3 tRNA(Gln) + tRNA(Gly) + tRNA(His) + 6 tRNA(Ile) + 6 tRNA(Leu) + 6 tRNA(Lys) + 2 tRNA(Met) + 3 tRNA(Phe) + 5 tRNA(Pro) + 3 tRNA(Ser) + 2 tRNA(Thr) + 2 tRNA(Trp) + 4 tRNA(Tyr) + 4 tRNA(Val) + YMR256C_peptide  (cytoplasm)

18876. r_YMR261C_peptide_translation
   4222 H2O + 2111 ATP + 2111 GTP + 66 Ala-tRNA(Ala) + 43 Arg-tRNA(Arg) + 68 Asn-tRNA(Asn) + 57 Asp-tRNA(Asp) + 13 Cys-tRNA(Cys) + 40 Gln-tRNA(Gln) + 71 Glu-tRNA(Glu) + 40 Gly-tRNA(Gly) + 29 His-tRNA(His) + 68 Ile-tRNA(Ile) + 81 Leu-tRNA(Leu) + 67 Lys-tRNA(Lys) + 21 Met-tRNA(Met) + 50 Phe-tRNA(Phe) + 46 Pro-tRNA(Pro) + 122 Ser-tRNA(Ser) + 45 Thr-tRNA(Thr) + 13 Trp-tRNA(Trp) + 36 Tyr-tRNA(Tyr) + 79 Val-tRNA(Val) → 4222 H+ + 4222 phosphate + 2111 ADP + 2111 GDP + 66 tRNA(Ala) + 43 tRNA(Arg) + 68 tRNA(Asn) + 57 tRNA(Asp) + 13 tRNA(Cys) + 40 tRNA(Gln) + 71 tRNA(Glu) + 40 tRNA(Gly) + 29 tRNA(His) + 68 tRNA(Ile) + 81 tRNA(Leu) + 67 tRNA(Lys) + 21 tRNA(Met) + 50 tRNA(Phe) + 46 tRNA(Pro) + 122 tRNA(Ser) + 45 tRNA(Thr) + 13 tRNA(Trp) + 36 tRNA(Tyr) + 79 tRNA(Val) + YMR261C_peptide  (cytoplasm)

18877. r_YMR267W_peptide_translation
   1246 H2O + 623 ATP + 623 GTP + 8 Ala-tRNA(Ala) + 11 Arg-tRNA(Arg) + 22 Asn-tRNA(Asn) + 19 Asp-tRNA(Asp) + 4 Cys-tRNA(Cys) + 12 Gln-tRNA(Gln) + 21 Glu-tRNA(Glu) + 19 Gly-tRNA(Gly) + 8 His-tRNA(His) + 23 Ile-tRNA(Ile) + 30 Leu-tRNA(Leu) + 29 Lys-tRNA(Lys) + 5 Met-tRNA(Met) + 12 Phe-tRNA(Phe) + 16 Pro-tRNA(Pro) + 19 Ser-tRNA(Ser) + 17 Thr-tRNA(Thr) + 6 Trp-tRNA(Trp) + 11 Tyr-tRNA(Tyr) + 19 Val-tRNA(Val) → 1246 H+ + 1246 phosphate + 623 ADP + 623 GDP + 8 tRNA(Ala) + 11 tRNA(Arg) + 22 tRNA(Asn) + 19 tRNA(Asp) + 4 tRNA(Cys) + 12 tRNA(Gln) + 21 tRNA(Glu) + 19 tRNA(Gly) + 8 tRNA(His) + 23 tRNA(Ile) + 30 tRNA(Leu) + 29 tRNA(Lys) + 5 tRNA(Met) + 12 tRNA(Phe) + 16 tRNA(Pro) + 19 tRNA(Ser) + 17 tRNA(Thr) + 6 tRNA(Trp) + 11 tRNA(Tyr) + 19 tRNA(Val) + YMR267W_peptide  (cytoplasm)

18878. r_YMR271C_peptide_translation
   914 H2O + 457 ATP + 457 GTP + 21 Ala-tRNA(Ala) + 10 Arg-tRNA(Arg) + 9 Asn-tRNA(Asn) + 7 Asp-tRNA(Asp) + 3 Cys-tRNA(Cys) + 11 Gln-tRNA(Gln) + 15 Glu-tRNA(Glu) + 18 Gly-tRNA(Gly) + 2 His-tRNA(His) + 20 Ile-tRNA(Ile) + 20 Leu-tRNA(Leu) + 15 Lys-tRNA(Lys) + 4 Met-tRNA(Met) + 12 Phe-tRNA(Phe) + 6 Pro-tRNA(Pro) + 19 Ser-tRNA(Ser) + 11 Thr-tRNA(Thr) + 8 Tyr-tRNA(Tyr) + 17 Val-tRNA(Val) → 914 H+ + 914 phosphate + 457 ADP + 457 GDP + 21 tRNA(Ala) + 10 tRNA(Arg) + 9 tRNA(Asn) + 7 tRNA(Asp) + 3 tRNA(Cys) + 11 tRNA(Gln) + 15 tRNA(Glu) + 18 tRNA(Gly) + 2 tRNA(His) + 20 tRNA(Ile) + 20 tRNA(Leu) + 15 tRNA(Lys) + 4 tRNA(Met) + 12 tRNA(Phe) + 6 tRNA(Pro) + 19 tRNA(Ser) + 11 tRNA(Thr) + 8 tRNA(Tyr) + 17 tRNA(Val) + YMR271C_peptide  (cytoplasm)

18879. r_YMR272C_peptide_translation
   1542 H2O + 771 ATP + 771 GTP + 22 Ala-tRNA(Ala) + 10 Arg-tRNA(Arg) + 13 Asn-tRNA(Asn) + 24 Asp-tRNA(Asp) + 7 Cys-tRNA(Cys) + 7 Gln-tRNA(Gln) + 23 Glu-tRNA(Glu) + 20 Gly-tRNA(Gly) + 21 His-tRNA(His) + 12 Ile-tRNA(Ile) + 46 Leu-tRNA(Leu) + 27 Lys-tRNA(Lys) + 10 Met-tRNA(Met) + 29 Phe-tRNA(Phe) + 18 Pro-tRNA(Pro) + 18 Ser-tRNA(Ser) + 21 Thr-tRNA(Thr) + 9 Trp-tRNA(Trp) + 24 Tyr-tRNA(Tyr) + 24 Val-tRNA(Val) → 1542 H+ + 1542 phosphate + 771 ADP + 771 GDP + 22 tRNA(Ala) + 10 tRNA(Arg) + 13 tRNA(Asn) + 24 tRNA(Asp) + 7 tRNA(Cys) + 7 tRNA(Gln) + 23 tRNA(Glu) + 20 tRNA(Gly) + 21 tRNA(His) + 12 tRNA(Ile) + 46 tRNA(Leu) + 27 tRNA(Lys) + 10 tRNA(Met) + 29 tRNA(Phe) + 18 tRNA(Pro) + 18 tRNA(Ser) + 21 tRNA(Thr) + 9 tRNA(Trp) + 24 tRNA(Tyr) + 24 tRNA(Val) + YMR272C_peptide  (cytoplasm)

18880. r_YMR278W_peptide_translation
   2494 H2O + 1247 ATP + 1247 GTP + 38 Ala-tRNA(Ala) + 21 Arg-tRNA(Arg) + 32 Asn-tRNA(Asn) + 38 Asp-tRNA(Asp) + 6 Cys-tRNA(Cys) + 22 Gln-tRNA(Gln) + 43 Glu-tRNA(Glu) + 36 Gly-tRNA(Gly) + 19 His-tRNA(His) + 35 Ile-tRNA(Ile) + 50 Leu-tRNA(Leu) + 47 Lys-tRNA(Lys) + 18 Met-tRNA(Met) + 35 Phe-tRNA(Phe) + 35 Pro-tRNA(Pro) + 35 Ser-tRNA(Ser) + 30 Thr-tRNA(Thr) + 10 Trp-tRNA(Trp) + 28 Tyr-tRNA(Tyr) + 45 Val-tRNA(Val) → 2494 H+ + 2494 phosphate + 1247 ADP + 1247 GDP + 38 tRNA(Ala) + 21 tRNA(Arg) + 32 tRNA(Asn) + 38 tRNA(Asp) + 6 tRNA(Cys) + 22 tRNA(Gln) + 43 tRNA(Glu) + 36 tRNA(Gly) + 19 tRNA(His) + 35 tRNA(Ile) + 50 tRNA(Leu) + 47 tRNA(Lys) + 18 tRNA(Met) + 35 tRNA(Phe) + 35 tRNA(Pro) + 35 tRNA(Ser) + 30 tRNA(Thr) + 10 tRNA(Trp) + 28 tRNA(Tyr) + 45 tRNA(Val) + YMR278W_peptide  (cytoplasm)

18881. r_YMR281W_peptide_translation
   1222 H2O + 611 ATP + 611 GTP + 18 Ala-tRNA(Ala) + 13 Arg-tRNA(Arg) + 22 Asn-tRNA(Asn) + 15 Asp-tRNA(Asp) + 2 Cys-tRNA(Cys) + 11 Gln-tRNA(Gln) + 13 Glu-tRNA(Glu) + 7 Gly-tRNA(Gly) + 10 His-tRNA(His) + 28 Ile-tRNA(Ile) + 29 Leu-tRNA(Leu) + 20 Lys-tRNA(Lys) + 8 Met-tRNA(Met) + 17 Phe-tRNA(Phe) + 12 Pro-tRNA(Pro) + 22 Ser-tRNA(Ser) + 14 Thr-tRNA(Thr) + 5 Trp-tRNA(Trp) + 17 Tyr-tRNA(Tyr) + 22 Val-tRNA(Val) → 1222 H+ + 1222 phosphate + 611 ADP + 611 GDP + 18 tRNA(Ala) + 13 tRNA(Arg) + 22 tRNA(Asn) + 15 tRNA(Asp) + 2 tRNA(Cys) + 11 tRNA(Gln) + 13 tRNA(Glu) + 7 tRNA(Gly) + 10 tRNA(His) + 28 tRNA(Ile) + 29 tRNA(Leu) + 20 tRNA(Lys) + 8 tRNA(Met) + 17 tRNA(Phe) + 12 tRNA(Pro) + 22 tRNA(Ser) + 14 tRNA(Thr) + 5 tRNA(Trp) + 17 tRNA(Tyr) + 22 tRNA(Val) + YMR281W_peptide  (cytoplasm)

18882. r_YMR289W_peptide_translation
   1502 H2O + 751 ATP + 751 GTP + 14 Ala-tRNA(Ala) + 22 Arg-tRNA(Arg) + 21 Asn-tRNA(Asn) + 24 Asp-tRNA(Asp) + 8 Cys-tRNA(Cys) + 13 Gln-tRNA(Gln) + 26 Glu-tRNA(Glu) + 22 Gly-tRNA(Gly) + 5 His-tRNA(His) + 28 Ile-tRNA(Ile) + 37 Leu-tRNA(Leu) + 22 Lys-tRNA(Lys) + 14 Met-tRNA(Met) + 14 Phe-tRNA(Phe) + 12 Pro-tRNA(Pro) + 29 Ser-tRNA(Ser) + 23 Thr-tRNA(Thr) + 3 Trp-tRNA(Trp) + 15 Tyr-tRNA(Tyr) + 23 Val-tRNA(Val) → 1502 H+ + 1502 phosphate + 751 ADP + 751 GDP + 14 tRNA(Ala) + 22 tRNA(Arg) + 21 tRNA(Asn) + 24 tRNA(Asp) + 8 tRNA(Cys) + 13 tRNA(Gln) + 26 tRNA(Glu) + 22 tRNA(Gly) + 5 tRNA(His) + 28 tRNA(Ile) + 37 tRNA(Leu) + 22 tRNA(Lys) + 14 tRNA(Met) + 14 tRNA(Phe) + 12 tRNA(Pro) + 29 tRNA(Ser) + 23 tRNA(Thr) + 3 tRNA(Trp) + 15 tRNA(Tyr) + 23 tRNA(Val) + YMR289W_peptide  (cytoplasm)

18883. r_YMR293C_peptide_translation
   1862 H2O + 931 ATP + 931 GTP + 20 Ala-tRNA(Ala) + 19 Arg-tRNA(Arg) + 23 Asn-tRNA(Asn) + 26 Asp-tRNA(Asp) + 6 Cys-tRNA(Cys) + 5 Gln-tRNA(Gln) + 24 Glu-tRNA(Glu) + 37 Gly-tRNA(Gly) + 7 His-tRNA(His) + 34 Ile-tRNA(Ile) + 50 Leu-tRNA(Leu) + 37 Lys-tRNA(Lys) + 8 Met-tRNA(Met) + 22 Phe-tRNA(Phe) + 27 Pro-tRNA(Pro) + 49 Ser-tRNA(Ser) + 23 Thr-tRNA(Thr) + 17 Tyr-tRNA(Tyr) + 31 Val-tRNA(Val) → 1862 H+ + 1862 phosphate + 931 ADP + 931 GDP + 20 tRNA(Ala) + 19 tRNA(Arg) + 23 tRNA(Asn) + 26 tRNA(Asp) + 6 tRNA(Cys) + 5 tRNA(Gln) + 24 tRNA(Glu) + 37 tRNA(Gly) + 7 tRNA(His) + 34 tRNA(Ile) + 50 tRNA(Leu) + 37 tRNA(Lys) + 8 tRNA(Met) + 22 tRNA(Phe) + 27 tRNA(Pro) + 49 tRNA(Ser) + 23 tRNA(Thr) + 17 tRNA(Tyr) + 31 tRNA(Val) + YMR293C_peptide  (cytoplasm)

18884. r_YMR296C_peptide_translation
   2238 H2O + 1119 ATP + 1119 GTP + 36 Ala-tRNA(Ala) + 14 Arg-tRNA(Arg) + 29 Asn-tRNA(Asn) + 24 Asp-tRNA(Asp) + 12 Cys-tRNA(Cys) + 30 Gln-tRNA(Gln) + 33 Glu-tRNA(Glu) + 26 Gly-tRNA(Gly) + 12 His-tRNA(His) + 34 Ile-tRNA(Ile) + 58 Leu-tRNA(Leu) + 34 Lys-tRNA(Lys) + 11 Met-tRNA(Met) + 24 Phe-tRNA(Phe) + 30 Pro-tRNA(Pro) + 47 Ser-tRNA(Ser) + 38 Thr-tRNA(Thr) + 3 Trp-tRNA(Trp) + 24 Tyr-tRNA(Tyr) + 40 Val-tRNA(Val) → 2238 H+ + 2238 phosphate + 1119 ADP + 1119 GDP + 36 tRNA(Ala) + 14 tRNA(Arg) + 29 tRNA(Asn) + 24 tRNA(Asp) + 12 tRNA(Cys) + 30 tRNA(Gln) + 33 tRNA(Glu) + 26 tRNA(Gly) + 12 tRNA(His) + 34 tRNA(Ile) + 58 tRNA(Leu) + 34 tRNA(Lys) + 11 tRNA(Met) + 24 tRNA(Phe) + 30 tRNA(Pro) + 47 tRNA(Ser) + 38 tRNA(Thr) + 3 tRNA(Trp) + 24 tRNA(Tyr) + 40 tRNA(Val) + YMR296C_peptide  (cytoplasm)

18885. r_YMR298W_peptide_translation
   606 H2O + 303 ATP + 303 GTP + 7 Ala-tRNA(Ala) + 6 Arg-tRNA(Arg) + 5 Asn-tRNA(Asn) + 8 Asp-tRNA(Asp) + 5 Cys-tRNA(Cys) + 3 Gln-tRNA(Gln) + 11 Glu-tRNA(Glu) + 8 Gly-tRNA(Gly) + 5 His-tRNA(His) + 14 Ile-tRNA(Ile) + 8 Leu-tRNA(Leu) + 11 Lys-tRNA(Lys) + 3 Met-tRNA(Met) + 6 Phe-tRNA(Phe) + 12 Pro-tRNA(Pro) + 9 Ser-tRNA(Ser) + 9 Thr-tRNA(Thr) + 2 Trp-tRNA(Trp) + 10 Tyr-tRNA(Tyr) + 9 Val-tRNA(Val) → 606 H+ + 606 phosphate + 303 ADP + 303 GDP + 7 tRNA(Ala) + 6 tRNA(Arg) + 5 tRNA(Asn) + 8 tRNA(Asp) + 5 tRNA(Cys) + 3 tRNA(Gln) + 11 tRNA(Glu) + 8 tRNA(Gly) + 5 tRNA(His) + 14 tRNA(Ile) + 8 tRNA(Leu) + 11 tRNA(Lys) + 3 tRNA(Met) + 6 tRNA(Phe) + 12 tRNA(Pro) + 9 tRNA(Ser) + 9 tRNA(Thr) + 2 tRNA(Trp) + 10 tRNA(Tyr) + 9 tRNA(Val) + YMR298W_peptide  (cytoplasm)

18886. r_YMR300C_peptide_translation
   2046 H2O + 1023 ATP + 1023 GTP + 39 Ala-tRNA(Ala) + 31 Arg-tRNA(Arg) + 31 Asn-tRNA(Asn) + 31 Asp-tRNA(Asp) + 14 Cys-tRNA(Cys) + 12 Gln-tRNA(Gln) + 36 Glu-tRNA(Glu) + 41 Gly-tRNA(Gly) + 10 His-tRNA(His) + 32 Ile-tRNA(Ile) + 38 Leu-tRNA(Leu) + 29 Lys-tRNA(Lys) + 11 Met-tRNA(Met) + 20 Phe-tRNA(Phe) + 21 Pro-tRNA(Pro) + 28 Ser-tRNA(Ser) + 23 Thr-tRNA(Thr) + 25 Tyr-tRNA(Tyr) + 39 Val-tRNA(Val) → 2046 H+ + 2046 phosphate + 1023 ADP + 1023 GDP + 39 tRNA(Ala) + 31 tRNA(Arg) + 31 tRNA(Asn) + 31 tRNA(Asp) + 14 tRNA(Cys) + 12 tRNA(Gln) + 36 tRNA(Glu) + 41 tRNA(Gly) + 10 tRNA(His) + 32 tRNA(Ile) + 38 tRNA(Leu) + 29 tRNA(Lys) + 11 tRNA(Met) + 20 tRNA(Phe) + 21 tRNA(Pro) + 28 tRNA(Ser) + 23 tRNA(Thr) + 25 tRNA(Tyr) + 39 tRNA(Val) + YMR300C_peptide  (cytoplasm)

18887. r_YMR301C_peptide_translation
   2766 H2O + 1383 ATP + 1383 GTP + 49 Ala-tRNA(Ala) + 40 Arg-tRNA(Arg) + 34 Asn-tRNA(Asn) + 35 Asp-tRNA(Asp) + 4 Cys-tRNA(Cys) + 27 Gln-tRNA(Gln) + 29 Glu-tRNA(Glu) + 41 Gly-tRNA(Gly) + 11 His-tRNA(His) + 56 Ile-tRNA(Ile) + 80 Leu-tRNA(Leu) + 47 Lys-tRNA(Lys) + 16 Met-tRNA(Met) + 37 Phe-tRNA(Phe) + 23 Pro-tRNA(Pro) + 44 Ser-tRNA(Ser) + 46 Thr-tRNA(Thr) + 8 Trp-tRNA(Trp) + 16 Tyr-tRNA(Tyr) + 48 Val-tRNA(Val) → 2766 H+ + 2766 phosphate + 1383 ADP + 1383 GDP + 49 tRNA(Ala) + 40 tRNA(Arg) + 34 tRNA(Asn) + 35 tRNA(Asp) + 4 tRNA(Cys) + 27 tRNA(Gln) + 29 tRNA(Glu) + 41 tRNA(Gly) + 11 tRNA(His) + 56 tRNA(Ile) + 80 tRNA(Leu) + 47 tRNA(Lys) + 16 tRNA(Met) + 37 tRNA(Phe) + 23 tRNA(Pro) + 44 tRNA(Ser) + 46 tRNA(Thr) + 8 tRNA(Trp) + 16 tRNA(Tyr) + 48 tRNA(Val) + YMR301C_peptide  (cytoplasm)

18888. r_YMR303C_peptide_translation
   1398 H2O + 699 ATP + 699 GTP + 37 Ala-tRNA(Ala) + 8 Arg-tRNA(Arg) + 13 Asn-tRNA(Asn) + 15 Asp-tRNA(Asp) + 8 Cys-tRNA(Cys) + 6 Gln-tRNA(Gln) + 21 Glu-tRNA(Glu) + 42 Gly-tRNA(Gly) + 11 His-tRNA(His) + 22 Ile-tRNA(Ile) + 25 Leu-tRNA(Leu) + 24 Lys-tRNA(Lys) + 6 Met-tRNA(Met) + 8 Phe-tRNA(Phe) + 15 Pro-tRNA(Pro) + 24 Ser-tRNA(Ser) + 14 Thr-tRNA(Thr) + 5 Trp-tRNA(Trp) + 13 Tyr-tRNA(Tyr) + 32 Val-tRNA(Val) → 1398 H+ + 1398 phosphate + 699 ADP + 699 GDP + 37 tRNA(Ala) + 8 tRNA(Arg) + 13 tRNA(Asn) + 15 tRNA(Asp) + 8 tRNA(Cys) + 6 tRNA(Gln) + 21 tRNA(Glu) + 42 tRNA(Gly) + 11 tRNA(His) + 22 tRNA(Ile) + 25 tRNA(Leu) + 24 tRNA(Lys) + 6 tRNA(Met) + 8 tRNA(Phe) + 15 tRNA(Pro) + 24 tRNA(Ser) + 14 tRNA(Thr) + 5 tRNA(Trp) + 13 tRNA(Tyr) + 32 tRNA(Val) + YMR303C_peptide  (cytoplasm)

18889. r_YMR306W_peptide_translation
   7146 H2O + 3573 ATP + 3573 GTP + 92 Ala-tRNA(Ala) + 82 Arg-tRNA(Arg) + 80 Asn-tRNA(Asn) + 70 Asp-tRNA(Asp) + 26 Cys-tRNA(Cys) + 61 Gln-tRNA(Gln) + 103 Glu-tRNA(Glu) + 89 Gly-tRNA(Gly) + 38 His-tRNA(His) + 132 Ile-tRNA(Ile) + 206 Leu-tRNA(Leu) + 100 Lys-tRNA(Lys) + 44 Met-tRNA(Met) + 154 Phe-tRNA(Phe) + 75 Pro-tRNA(Pro) + 133 Ser-tRNA(Ser) + 96 Thr-tRNA(Thr) + 39 Trp-tRNA(Trp) + 81 Tyr-tRNA(Tyr) + 85 Val-tRNA(Val) → 7146 H+ + 7146 phosphate + 3573 ADP + 3573 GDP + 92 tRNA(Ala) + 82 tRNA(Arg) + 80 tRNA(Asn) + 70 tRNA(Asp) + 26 tRNA(Cys) + 61 tRNA(Gln) + 103 tRNA(Glu) + 89 tRNA(Gly) + 38 tRNA(His) + 132 tRNA(Ile) + 206 tRNA(Leu) + 100 tRNA(Lys) + 44 tRNA(Met) + 154 tRNA(Phe) + 75 tRNA(Pro) + 133 tRNA(Ser) + 96 tRNA(Thr) + 39 tRNA(Trp) + 81 tRNA(Tyr) + 85 tRNA(Val) + YMR306W_peptide  (cytoplasm)

18890. r_YMR313C_peptide_translation
   2574 H2O + 1287 ATP + 1287 GTP + 26 Ala-tRNA(Ala) + 30 Arg-tRNA(Arg) + 43 Asn-tRNA(Asn) + 24 Asp-tRNA(Asp) + 12 Cys-tRNA(Cys) + 22 Gln-tRNA(Gln) + 41 Glu-tRNA(Glu) + 27 Gly-tRNA(Gly) + 12 His-tRNA(His) + 54 Ile-tRNA(Ile) + 80 Leu-tRNA(Leu) + 43 Lys-tRNA(Lys) + 15 Met-tRNA(Met) + 27 Phe-tRNA(Phe) + 32 Pro-tRNA(Pro) + 43 Ser-tRNA(Ser) + 39 Thr-tRNA(Thr) + 7 Trp-tRNA(Trp) + 27 Tyr-tRNA(Tyr) + 39 Val-tRNA(Val) → 2574 H+ + 2574 phosphate + 1287 ADP + 1287 GDP + 26 tRNA(Ala) + 30 tRNA(Arg) + 43 tRNA(Asn) + 24 tRNA(Asp) + 12 tRNA(Cys) + 22 tRNA(Gln) + 41 tRNA(Glu) + 27 tRNA(Gly) + 12 tRNA(His) + 54 tRNA(Ile) + 80 tRNA(Leu) + 43 tRNA(Lys) + 15 tRNA(Met) + 27 tRNA(Phe) + 32 tRNA(Pro) + 43 tRNA(Ser) + 39 tRNA(Thr) + 7 tRNA(Trp) + 27 tRNA(Tyr) + 39 tRNA(Val) + YMR313C_peptide  (cytoplasm)

18891. r_YMR318C_peptide_translation
   1446 H2O + 723 ATP + 723 GTP + 19 Ala-tRNA(Ala) + 11 Arg-tRNA(Arg) + 10 Asn-tRNA(Asn) + 20 Asp-tRNA(Asp) + 10 Cys-tRNA(Cys) + 7 Gln-tRNA(Gln) + 25 Glu-tRNA(Glu) + 38 Gly-tRNA(Gly) + 11 His-tRNA(His) + 24 Ile-tRNA(Ile) + 24 Leu-tRNA(Leu) + 30 Lys-tRNA(Lys) + 12 Met-tRNA(Met) + 11 Phe-tRNA(Phe) + 18 Pro-tRNA(Pro) + 26 Ser-tRNA(Ser) + 12 Thr-tRNA(Thr) + 4 Trp-tRNA(Trp) + 17 Tyr-tRNA(Tyr) + 32 Val-tRNA(Val) → 1446 H+ + 1446 phosphate + 723 ADP + 723 GDP + 19 tRNA(Ala) + 11 tRNA(Arg) + 10 tRNA(Asn) + 20 tRNA(Asp) + 10 tRNA(Cys) + 7 tRNA(Gln) + 25 tRNA(Glu) + 38 tRNA(Gly) + 11 tRNA(His) + 24 tRNA(Ile) + 24 tRNA(Leu) + 30 tRNA(Lys) + 12 tRNA(Met) + 11 tRNA(Phe) + 18 tRNA(Pro) + 26 tRNA(Ser) + 12 tRNA(Thr) + 4 tRNA(Trp) + 17 tRNA(Tyr) + 32 tRNA(Val) + YMR318C_peptide  (cytoplasm)

18892. r_YMR319C_peptide_translation
   2214 H2O + 1107 ATP + 1107 GTP + 31 Ala-tRNA(Ala) + 30 Arg-tRNA(Arg) + 24 Asn-tRNA(Asn) + 32 Asp-tRNA(Asp) + 9 Cys-tRNA(Cys) + 17 Gln-tRNA(Gln) + 35 Glu-tRNA(Glu) + 38 Gly-tRNA(Gly) + 10 His-tRNA(His) + 53 Ile-tRNA(Ile) + 41 Leu-tRNA(Leu) + 23 Lys-tRNA(Lys) + 14 Met-tRNA(Met) + 28 Phe-tRNA(Phe) + 19 Pro-tRNA(Pro) + 34 Ser-tRNA(Ser) + 36 Thr-tRNA(Thr) + 16 Trp-tRNA(Trp) + 19 Tyr-tRNA(Tyr) + 44 Val-tRNA(Val) → 2214 H+ + 2214 phosphate + 1107 ADP + 1107 GDP + 31 tRNA(Ala) + 30 tRNA(Arg) + 24 tRNA(Asn) + 32 tRNA(Asp) + 9 tRNA(Cys) + 17 tRNA(Gln) + 35 tRNA(Glu) + 38 tRNA(Gly) + 10 tRNA(His) + 53 tRNA(Ile) + 41 tRNA(Leu) + 23 tRNA(Lys) + 14 tRNA(Met) + 28 tRNA(Phe) + 19 tRNA(Pro) + 34 tRNA(Ser) + 36 tRNA(Thr) + 16 tRNA(Trp) + 19 tRNA(Tyr) + 44 tRNA(Val) + YMR319C_peptide  (cytoplasm)

18893. r_YMR322C_peptide_translation
   954 H2O + 477 ATP + 477 GTP + 23 Ala-tRNA(Ala) + 9 Arg-tRNA(Arg) + 12 Asn-tRNA(Asn) + 15 Asp-tRNA(Asp) + Cys-tRNA(Cys) + Gln-tRNA(Gln) + 12 Glu-tRNA(Glu) + 21 Gly-tRNA(Gly) + 6 His-tRNA(His) + 19 Ile-tRNA(Ile) + 18 Leu-tRNA(Leu) + 19 Lys-tRNA(Lys) + 3 Met-tRNA(Met) + 15 Phe-tRNA(Phe) + 9 Pro-tRNA(Pro) + 15 Ser-tRNA(Ser) + 16 Thr-tRNA(Thr) + 2 Trp-tRNA(Trp) + 10 Tyr-tRNA(Tyr) + 12 Val-tRNA(Val) → 954 H+ + 954 phosphate + 477 ADP + 477 GDP + 23 tRNA(Ala) + 9 tRNA(Arg) + 12 tRNA(Asn) + 15 tRNA(Asp) + tRNA(Cys) + tRNA(Gln) + 12 tRNA(Glu) + 21 tRNA(Gly) + 6 tRNA(His) + 19 tRNA(Ile) + 18 tRNA(Leu) + 19 tRNA(Lys) + 3 tRNA(Met) + 15 tRNA(Phe) + 9 tRNA(Pro) + 15 tRNA(Ser) + 16 tRNA(Thr) + 2 tRNA(Trp) + 10 tRNA(Tyr) + 12 tRNA(Val) + YMR322C_peptide  (cytoplasm)

18894. r_YMR323W_peptide_translation
   1754 H2O + 877 ATP + 877 GTP + 46 Ala-tRNA(Ala) + 17 Arg-tRNA(Arg) + 21 Asn-tRNA(Asn) + 27 Asp-tRNA(Asp) + 7 Cys-tRNA(Cys) + 11 Gln-tRNA(Gln) + 30 Glu-tRNA(Glu) + 38 Gly-tRNA(Gly) + 10 His-tRNA(His) + 33 Ile-tRNA(Ile) + 37 Leu-tRNA(Leu) + 26 Lys-tRNA(Lys) + 9 Met-tRNA(Met) + 12 Phe-tRNA(Phe) + 16 Pro-tRNA(Pro) + 32 Ser-tRNA(Ser) + 19 Thr-tRNA(Thr) + 5 Trp-tRNA(Trp) + 14 Tyr-tRNA(Tyr) + 28 Val-tRNA(Val) → 1754 H+ + 1754 phosphate + 877 ADP + 877 GDP + 46 tRNA(Ala) + 17 tRNA(Arg) + 21 tRNA(Asn) + 27 tRNA(Asp) + 7 tRNA(Cys) + 11 tRNA(Gln) + 30 tRNA(Glu) + 38 tRNA(Gly) + 10 tRNA(His) + 33 tRNA(Ile) + 37 tRNA(Leu) + 26 tRNA(Lys) + 9 tRNA(Met) + 12 tRNA(Phe) + 16 tRNA(Pro) + 32 tRNA(Ser) + 19 tRNA(Thr) + 5 tRNA(Trp) + 14 tRNA(Tyr) + 28 tRNA(Val) + YMR323W_peptide  (cytoplasm)

18895. r_YNL003C_peptide_translation
   1142 H2O + 571 ATP + 571 GTP + 24 Ala-tRNA(Ala) + 14 Arg-tRNA(Arg) + 8 Asn-tRNA(Asn) + 6 Asp-tRNA(Asp) + 4 Cys-tRNA(Cys) + 10 Gln-tRNA(Gln) + 11 Glu-tRNA(Glu) + 27 Gly-tRNA(Gly) + 3 His-tRNA(His) + 20 Ile-tRNA(Ile) + 25 Leu-tRNA(Leu) + 16 Lys-tRNA(Lys) + 9 Met-tRNA(Met) + 15 Phe-tRNA(Phe) + 11 Pro-tRNA(Pro) + 28 Ser-tRNA(Ser) + 24 Thr-tRNA(Thr) + 5 Trp-tRNA(Trp) + 11 Tyr-tRNA(Tyr) + 14 Val-tRNA(Val) → 1142 H+ + 1142 phosphate + 571 ADP + 571 GDP + 24 tRNA(Ala) + 14 tRNA(Arg) + 8 tRNA(Asn) + 6 tRNA(Asp) + 4 tRNA(Cys) + 10 tRNA(Gln) + 11 tRNA(Glu) + 27 tRNA(Gly) + 3 tRNA(His) + 20 tRNA(Ile) + 25 tRNA(Leu) + 16 tRNA(Lys) + 9 tRNA(Met) + 15 tRNA(Phe) + 11 tRNA(Pro) + 28 tRNA(Ser) + 24 tRNA(Thr) + 5 tRNA(Trp) + 11 tRNA(Tyr) + 14 tRNA(Val) + YNL003C_peptide  (cytoplasm)

18896. r_YNL009W_peptide_translation
   1686 H2O + 843 ATP + 843 GTP + 24 Ala-tRNA(Ala) + 19 Arg-tRNA(Arg) + 18 Asn-tRNA(Asn) + 31 Asp-tRNA(Asp) + 2 Cys-tRNA(Cys) + 15 Gln-tRNA(Gln) + 24 Glu-tRNA(Glu) + 27 Gly-tRNA(Gly) + 7 His-tRNA(His) + 36 Ile-tRNA(Ile) + 35 Leu-tRNA(Leu) + 47 Lys-tRNA(Lys) + 16 Met-tRNA(Met) + 21 Phe-tRNA(Phe) + 12 Pro-tRNA(Pro) + 22 Ser-tRNA(Ser) + 29 Thr-tRNA(Thr) + 4 Trp-tRNA(Trp) + 12 Tyr-tRNA(Tyr) + 20 Val-tRNA(Val) → 1686 H+ + 1686 phosphate + 843 ADP + 843 GDP + 24 tRNA(Ala) + 19 tRNA(Arg) + 18 tRNA(Asn) + 31 tRNA(Asp) + 2 tRNA(Cys) + 15 tRNA(Gln) + 24 tRNA(Glu) + 27 tRNA(Gly) + 7 tRNA(His) + 36 tRNA(Ile) + 35 tRNA(Leu) + 47 tRNA(Lys) + 16 tRNA(Met) + 21 tRNA(Phe) + 12 tRNA(Pro) + 22 tRNA(Ser) + 29 tRNA(Thr) + 4 tRNA(Trp) + 12 tRNA(Tyr) + 20 tRNA(Val) + YNL009W_peptide  (cytoplasm)

18897. r_YNL029C_peptide_translation
   2094 H2O + 1047 ATP + 1047 GTP + 20 Ala-tRNA(Ala) + 27 Arg-tRNA(Arg) + 33 Asn-tRNA(Asn) + 38 Asp-tRNA(Asp) + 13 Cys-tRNA(Cys) + 16 Gln-tRNA(Gln) + 40 Glu-tRNA(Glu) + 27 Gly-tRNA(Gly) + 17 His-tRNA(His) + 36 Ile-tRNA(Ile) + 42 Leu-tRNA(Leu) + 33 Lys-tRNA(Lys) + 12 Met-tRNA(Met) + 41 Phe-tRNA(Phe) + 16 Pro-tRNA(Pro) + 29 Ser-tRNA(Ser) + 21 Thr-tRNA(Thr) + 11 Trp-tRNA(Trp) + 26 Tyr-tRNA(Tyr) + 25 Val-tRNA(Val) → 2094 H+ + 2094 phosphate + 1047 ADP + 1047 GDP + 20 tRNA(Ala) + 27 tRNA(Arg) + 33 tRNA(Asn) + 38 tRNA(Asp) + 13 tRNA(Cys) + 16 tRNA(Gln) + 40 tRNA(Glu) + 27 tRNA(Gly) + 17 tRNA(His) + 36 tRNA(Ile) + 42 tRNA(Leu) + 33 tRNA(Lys) + 12 tRNA(Met) + 41 tRNA(Phe) + 16 tRNA(Pro) + 29 tRNA(Ser) + 21 tRNA(Thr) + 11 tRNA(Trp) + 26 tRNA(Tyr) + 25 tRNA(Val) + YNL029C_peptide  (cytoplasm)

18898. r_YNL036W_peptide_translation
   890 H2O + 445 ATP + 445 GTP + 11 Ala-tRNA(Ala) + 5 Arg-tRNA(Arg) + 19 Asn-tRNA(Asn) + 9 Asp-tRNA(Asp) + 9 Cys-tRNA(Cys) + 12 Gln-tRNA(Gln) + 12 Glu-tRNA(Glu) + 10 Gly-tRNA(Gly) + 10 His-tRNA(His) + 14 Ile-tRNA(Ile) + 23 Leu-tRNA(Leu) + 14 Lys-tRNA(Lys) + 4 Met-tRNA(Met) + 6 Phe-tRNA(Phe) + 7 Pro-tRNA(Pro) + 16 Ser-tRNA(Ser) + 18 Thr-tRNA(Thr) + 2 Trp-tRNA(Trp) + 8 Tyr-tRNA(Tyr) + 13 Val-tRNA(Val) → 890 H+ + 890 phosphate + 445 ADP + 445 GDP + 11 tRNA(Ala) + 5 tRNA(Arg) + 19 tRNA(Asn) + 9 tRNA(Asp) + 9 tRNA(Cys) + 12 tRNA(Gln) + 12 tRNA(Glu) + 10 tRNA(Gly) + 10 tRNA(His) + 14 tRNA(Ile) + 23 tRNA(Leu) + 14 tRNA(Lys) + 4 tRNA(Met) + 6 tRNA(Phe) + 7 tRNA(Pro) + 16 tRNA(Ser) + 18 tRNA(Thr) + 2 tRNA(Trp) + 8 tRNA(Tyr) + 13 tRNA(Val) + YNL036W_peptide  (cytoplasm)